Pathway: Degradation of aromatic compounds - Desulfobulbus oligotrophicus
KEGG pathway dog01220
Organism: Desulfobulbus oligotrophicus (Prokaryotes > Bacteria > Thermodesulfobacteriota > Desulfobulbus)
Projected from a reference pathway through KEGG orthologs, so not all of it need apply to this organism.
Class: Pathway map

Microorganisms are known to be capable of degrading diverse chemical substances including man-made chemicals in the environment that are mostly aromatic compounds. This diagram illustrates combination patterns of reaction modules for biodegradation of aromatic compounds, consisting of three main types of ring dihydroxylation modules, followed by meta- or ortho-cleavage modules, together with an optional preprocessing module for converting methyl group to carboxyl group on the aromatic ring.

Reactions
- 2-Hydroxymuconate <=> gamma-Oxalocrotonate (R03966, EC 5.3.2.6). Catalysed by 4-oxalocrotonate tautomerase: HP555_01295, HP555_05825.
- 2-Hydroxy-5-methyl-cis,cis-muconate <=> 2-Oxo-5-methyl-cis-muconate (R05389, EC 5.3.2.6). Catalysed by 4-oxalocrotonate tautomerase: HP555_01295, HP555_05825.
- 2-Carboxy-2,5-dihydro-5-oxofuran-2-acetate => 2-Oxo-2,3-dihydrofuran-5-acetate. 2-Carboxy-2,5-dihydro-5-oxofuran-2-acetate <=> 2-Oxo-2,3-dihydrofuran-5-acetate + CO2 (R03470, EC 4.1.1.44). Catalysed by 4-carboxymuconolactone decarboxylase: HP555_01795, HP555_10020.
- Phenol => 4-Hydroxybenzoate. 4-Hydroxybenzoate <=> Phenol + CO2 (R01238, EC 4.1.1.61). Catalysed by flavin prenyltransferase: HP555_10445.
- 6-Hydroxyhexanoic acid => Adipate semialdehyde. 6-Hydroxyhexanoic acid + NADP+ <=> Adipate semialdehyde + NADPH + H+ (R05231, EC 1.1.1.2). Catalysed by alcohol dehydrogenase (NADP+): HP555_03970.
